A KEGG organism pathway
Organism: Bradyrhizobium pachyrhizi (Prokaryotes > Bacteria > Alphaproteobacteria > Bradyrhizobium) (part 8 of 10)
The steps and any description are KEGG's general ones. This genome's genes are matched to them by orthology.

Further reactions
  ATP <=> 3',5'-Cyclic AMP. ATP <=> 3',5'-Cyclic AMP + Diphosphate (R00089, EC 4.6.1.1). Catalysed by adenylate cyclase: QA639_02560, QA639_06135, QA639_07970, QA639_08695, QA639_12280, QA639_22260, QA639_22740, QA639_24730, QA639_26515, QA639_27555, QA639_30905, QA639_32435, QA639_32670, QA639_39785.
  3',5'-Cyclic AMP <=> AMP. 3',5'-Cyclic AMP + H2O <=> AMP (R00191, EC 3.1.4.53). Catalysed by 3',5'-cyclic-AMP phosphodiesterase: QA639_29800.
  dATP <=> dADP. dATP + Pyruvate <=> dADP + Phosphoenolpyruvate (R01138, EC 2.7.1.40). Catalysed by pyruvate kinase: pyk.
  dADP <=> dAMP. ATP + dAMP <=> ADP + dADP (R01547, EC 2.7.4.3). Catalysed by adenylate kinase: QA639_26095.
  dAMP <=> Deoxyadenosine. dAMP + H2O <=> Deoxyadenosine + Orthophosphate (R02088, EC 3.1.3.5, 3.1.3.89). Catalysed by 5'-nucleotidase: QA639_12335; 5'/3'-nucleotidase: surE; 5'-nucleotidase: QA639_31750.
  Methanesulfonic acid <=> Sulfite. Methanesulfonic acid + Reduced FMN + Oxygen <=> FMN + Sulfite + H2O + Formaldehyde (R10206, EC 1.14.14.34, 1.14.14.5). Catalysed by alkanesulfonate monooxygenase: QA639_10270, QA639_14035, ssuD (QA639_36020), QA639_41450.
  L-Methionine <=> Methanethiol. L-Methionine + H2O <=> Methanethiol + Ammonia + 2-Oxobutanoate (R00654, EC 4.4.1.11). Catalysed by methionine-gamma-lyase: QA639_20215.
  Cob(II)yrinate a,c diamide <=> Cob(I)yrinate a,c diamide. 2 Cob(II)yrinate a,c diamide + Reduced FMN <=> 2 Cob(I)yrinate a,c diamide + FMN + 2 H+ (R05218, EC 1.16.8.-). Catalysed by cob(II)yrinic acid a,c-diamide reductase: QA639_03800, QA639_24270, QA639_37530.
  Cob(I)yrinate a,c diamide <=> Adenosyl cobyrinate a,c diamide. Cob(I)yrinate a,c diamide + ATP <=> Adenosyl cobyrinate a,c diamide + Triphosphate (R05220, EC 2.5.1.17). Catalysed by cob(I)alamin adenosyltransferase: QA639_05295; cob(I)alamin adenosyltransferase: cobO.
  1-(5'-Phosphoribosyl)-5-amino-4-imidazolecarboxamide <=> 5-Amino-4-imidazolecarboxyamide. 1-(5'-Phosphoribosyl)-5-amino-4-imidazolecarboxamide + Diphosphate <=> 5-Amino-4-imidazolecarboxyamide + 5-Phospho-alpha-D-ribose 1-diphosphate (R04378, EC 2.4.2.7). Catalysed by adenine phosphoribosyltransferase: QA639_11250.
  Hypoxanthine <=> Adenine. Adenine + H2O <=> Hypoxanthine + Ammonia (R01244, EC 3.5.4.2). Catalysed by adenine deaminase: QA639_19100.
  Dimethylallyl diphosphate <=> tRNA containing 6-isopentenyladenosine. Dimethylallyl diphosphate + tRNA adenine <=> Diphosphate + tRNA containing 6-isopentenyladenosine (R01122, EC 2.5.1.75). Catalysed by tRNA dimethylallyltransferase: miaA (QA639_30950).
  3-Methyl-2-oxobutanoic acid <=> [Dihydrolipoyllysine-residue (2-methylpropanoyl)transferase] S-(2-methylpropanoyl)dihydrolipoyllysine. 3-Methyl-2-oxobutanoic acid + Enzyme N6-(lipoyl)lysine <=> [Dihydrolipoyllysine-residue (2-methylpropanoyl)transferase] S-(2-methylpropanoyl)dihydrolipoyllysine + CO2 (R01701, EC 1.2.4.4). Catalysed by 2-oxoisovalerate dehydrogenase E1 component subunit alpha: pdhA; 2-oxoisovalerate dehydrogenase E1 component subunit beta: QA639_27380.
  2-Oxobutanoate <=> 2-(alpha-Hydroxypropyl)thiamine diphosphate. 2-Oxobutanoate + Thiamin diphosphate <=> 2-(alpha-Hydroxypropyl)thiamine diphosphate + CO2 (R10996, EC 1.2.4.4). Catalysed by 2-oxoisovalerate dehydrogenase E1 component subunit alpha: pdhA; 2-oxoisovalerate dehydrogenase E1 component subunit beta: QA639_27380.
  2-(alpha-Hydroxypropyl)thiamine diphosphate <=> Enzyme N6-(S-propyldihydrolipoyl)lysine. 2-(alpha-Hydroxypropyl)thiamine diphosphate + Enzyme N6-(lipoyl)lysine <=> Enzyme N6-(S-propyldihydrolipoyl)lysine + Thiamin diphosphate (R10997, EC 1.2.4.4). Catalysed by 2-oxoisovalerate dehydrogenase E1 component subunit alpha: pdhA; 2-oxoisovalerate dehydrogenase E1 component subunit beta: QA639_27380.
  (S)-3-Methyl-2-oxopentanoic acid <=> [Dihydrolipoyllysine-residue (2-methylpropanoyl)transferase] S-(2-methylbutanoyl)dihydrolipoyllysine. (S)-3-Methyl-2-oxopentanoic acid + Enzyme N6-(lipoyl)lysine <=> [Dihydrolipoyllysine-residue (2-methylpropanoyl)transferase] S-(2-methylbutanoyl)dihydrolipoyllysine + CO2 (R04225, EC 1.2.4.4). Catalysed by 2-oxoisovalerate dehydrogenase E1 component subunit alpha: pdhA; 2-oxoisovalerate dehydrogenase E1 component subunit beta: QA639_27380.
  (S)-2-Methylbutanoyl-CoA <=> [Dihydrolipoyllysine-residue (2-methylpropanoyl)transferase] S-(2-methylbutanoyl)dihydrolipoyllysine. (S)-2-Methylbutanoyl-CoA + Enzyme N6-(dihydrolipoyl)lysine <=> CoA + [Dihydrolipoyllysine-residue (2-methylpropanoyl)transferase] S-(2-methylbutanoyl)dihydrolipoyllysine (R03174, EC 2.3.1.168). Catalysed by 2-oxoisovalerate dehydrogenase E2 component (dihydrolipoyl transacylase): QA639_27375.
  D-Fructose <=> D-Fructose 6-phosphate. ATP + D-Fructose <=> ADP + D-Fructose 6-phosphate (R00760, EC 2.7.1.4). Catalysed by fructokinase: QA639_08425.
  D-Fructose 1-phosphate <=> Glycerone phosphate. D-Fructose 1-phosphate <=> Glycerone phosphate + D-Glyceraldehyde (R02568, EC 4.1.2.13). Catalysed by fructose 1,6-bisphosphate aldolase/phosphatase: QA639_13975; fructose-bisphosphate aldolase, class I: QA639_36870; fructose-bisphosphate aldolase, class II: fba.
  D-Mannose <=> D-Mannose 6-phosphate. Protein N(pi)-phospho-L-histidine + D-Mannose <=> Protein histidine + D-Mannose 6-phosphate (R02630, EC 2.7.1.191). Catalysed by mannose PTS system EIIA component: QA639_03970.
  alpha-D-Glucose <=> beta-D-Glucose (R01602, EC 5.1.3.3). Catalysed by aldose 1-epimerase: QA639_10740.
  beta-D-Glucose <=> beta-D-Glucose 6-phosphate. Polyphosphate + beta-D-Glucose <=> Polyphosphate + beta-D-Glucose 6-phosphate (R02187, EC 2.7.1.63). Catalysed by polyphosphate glucokinase: QA639_20205.
  CTP <=> CMP. CTP + H2O <=> CMP + Diphosphate (R00515, EC 3.6.1.9, 3.6.1.-). Catalysed by nucleoside triphosphate diphosphatase: mazG; nucleoside triphosphate pyrophosphatase: QA639_01015, QA639_04590.
  CMP <=> Cytidine. CMP + H2O <=> Cytidine + Orthophosphate (R00511, EC 3.1.3.5). Catalysed by 5'-nucleotidase: QA639_12335; 5'/3'-nucleotidase: surE.
  Uracil <=> Cytosine. Cytosine + H2O <=> Uracil + Ammonia (R00974, EC 3.5.4.1). Catalysed by cytosine/creatinine deaminase: QA639_14095.
  CDP <=> CMP. ATP + CMP <=> ADP + CDP (R00512, EC 2.7.4.25). Catalysed by CMP/dCMP kinase: cmk (QA639_00480).
  dCTP <=> dUTP. dCTP + H2O <=> dUTP + Ammonia (R02325, EC 3.5.4.13). Catalysed by dCTP deaminase: QA639_39265.
  dUDP <=> dUMP. ATP + dUMP <=> ADP + dUDP (R02098, EC 2.7.4.9). Catalysed by dTMP kinase: tmk.
  dUMP <=> dCMP. dCMP + H2O <=> dUMP + Ammonia (R01663, EC 3.5.4.12). Catalysed by dCMP deaminase: QA639_21840.
  L-Lysine <=> (3S)-3,6-Diaminohexanoate (R00461, EC 5.4.3.2). Catalysed by lysine 2,3-aminomutase: QA639_20835, QA639_34380.
  D-Lysine <=> 6-Amino-2-oxohexanoate. D-Lysine + 2-Oxo acid <=> 6-Amino-2-oxohexanoate + D-Amino acid (R02851, EC 2.6.1.21). Catalysed by D-alanine transaminase: QA639_06985.
  Cadaverine <=> 5-Aminopentanal. Cadaverine + H2O + Oxygen <=> 5-Aminopentanal + Ammonia + Hydrogen peroxide (R06740, EC 1.4.3.21). Catalysed by primary-amine oxidase: QA639_17270.
  L-Serine <=> 5,10-Methylenetetrahydromethanopterin. L-Serine + 5,6,7,8-Tetrahydromethanopterin <=> 5,10-Methylenetetrahydromethanopterin + Glycine + H2O (R09099, EC 2.1.2.1). Catalysed by glycine hydroxymethyltransferase: glyA.
  D-Glycerate <=> 2-Hydroxy-3-oxopropanoate. D-Glycerate + NAD+ <=> 2-Hydroxy-3-oxopropanoate + NADH + H+ (R01745, EC 1.1.1.60). Catalysed by 2-hydroxy-3-oxopropionate reductase: QA639_17525.
  D-Glycerate <=> 2-Hydroxy-3-oxopropanoate. D-Glycerate + NADP+ <=> 2-Hydroxy-3-oxopropanoate + NADPH + H+ (R01747, EC 1.1.1.60). Catalysed by 2-hydroxy-3-oxopropionate reductase: QA639_17525.
  N-Acetyl-D-glucosamine <=> N-Acetyl-alpha-D-glucosamine 1-phosphate. N-Acetyl-D-glucosamine + ATP <=> N-Acetyl-alpha-D-glucosamine 1-phosphate + ADP (R08968, EC 2.7.1.162, 2.7.1.-). Catalysed by N-acetylmuramate 1-kinase: tsaE.
  Chitobiose <=> N-Acetyl-D-glucosamine. Chitobiose + H2O <=> 2 N-Acetyl-D-glucosamine (R00022, EC 3.2.1.52). Catalysed by beta-N-acetylhexosaminidase: QA639_02370, nagZ (QA639_22035).
  Uroporphyrinogen I <=> Coproporphyrinogen I. Uroporphyrinogen I <=> Coproporphyrinogen I + 4 CO2 (R04972, EC 4.1.1.37). Catalysed by uroporphyrinogen decarboxylase: hemE.
  Heme <=> Heme O. Heme + H2O + trans,trans-Farnesyl diphosphate <=> Heme O + Diphosphate (R07411, EC 2.5.1.141). Catalysed by heme o synthase: QA639_26760, QA639_38845.
  Heme O <=> Heme A. Heme O + H2O + 2 Acceptor <=> Heme A + 2 Reduced acceptor (R07412, EC 1.17.99.9). Catalysed by heme a synthase: QA639_24395.
  Hydroxyproline <=> L-1-Pyrroline-3-hydroxy-5-carboxylate. Hydroxyproline + NAD+ <=> L-1-Pyrroline-3-hydroxy-5-carboxylate + NADH + H+ (R03291, EC 1.5.1.2). Catalysed by pyrroline-5-carboxylate reductase: proC.
  Hydroxyproline <=> L-1-Pyrroline-3-hydroxy-5-carboxylate. Hydroxyproline + NADP+ <=> L-1-Pyrroline-3-hydroxy-5-carboxylate + NADPH + H+ (R03293, EC 1.5.1.2). Catalysed by pyrroline-5-carboxylate reductase: proC.
  alpha-D-Ribose 1-phosphate <=> D-Ribose 5-phosphate (R01057, EC 5.4.2.2). Catalysed by phosphoglucomutase: pgm; phosphomannomutase / phosphoglucomutase: QA639_03490.
  UMP <=> UTP. UTP + H2O <=> UMP + Diphosphate (R00662, EC 3.6.1.9, 3.6.1.-). Catalysed by nucleoside triphosphate diphosphatase: mazG; nucleoside triphosphate pyrophosphatase: QA639_01015, QA639_04590.
  UMP <=> Uridine. UMP + H2O <=> Uridine + Orthophosphate (R00963, EC 3.1.3.5). Catalysed by 5'-nucleotidase: QA639_12335; 5'/3'-nucleotidase: surE.
  Thiamin diphosphate <=> Thiamin triphosphate. Thiamin diphosphate + ADP <=> Thiamin triphosphate + AMP (R11319, EC 2.7.4.3). Catalysed by adenylate kinase: QA639_26095.
  1-Phosphatidyl-D-myo-inositol <=> Inositol 1-phosphate. 1-Phosphatidyl-D-myo-inositol + H2O <=> Inositol 1-phosphate + 1,2-Diacyl-sn-glycerol (R03332, EC 3.1.4.3). Catalysed by phospholipase C: QA639_25320.
  Inositol 1-phosphate <=> myo-Inositol. Inositol 1-phosphate + H2O <=> myo-Inositol + Orthophosphate (R01185, EC 3.1.3.25). Catalysed by myo-inositol-1(or 4)-monophosphatase: QA639_07405, QA639_36885.
  Menaquinone <=> Menaquinol. Menaquinone + H+ + NADH <=> Menaquinol + NAD+ (R02964, EC 1.6.5.2). Catalysed by NAD(P)H dehydrogenase (quinone): QA639_11780; NAD(P)H dehydrogenase (quinone): wrbA (QA639_07110).
  4-Hydroxybenzoate <=> 3,4-Dihydroxybenzoate. 4-Hydroxybenzoate + Oxygen + NADPH + H+ <=> 3,4-Dihydroxybenzoate + NADP+ + H2O (R01298, EC 1.14.13.2). Catalysed by p-hydroxybenzoate 3-monooxygenase: QA639_12800, pobA (QA639_39435).
  2-Polyprenyl-6-methoxyphenol <=> 2-Polyprenyl-6-methoxy-1,4-benzoquinone. 2-Polyprenyl-6-methoxyphenol + Oxygen <=> 2-Polyprenyl-6-methoxy-1,4-benzoquinone + H2O (R08773, EC 1.14.13.-). Catalysed by 2-octaprenyl-6-methoxyphenol hydroxylase: QA639_01215, QA639_22595.
  2-Polyprenyl-6-methoxy-1,4-benzoquinone <=> 2-Polyprenyl-3-methyl-6-methoxy-1,4-benzoquinone. 2-Polyprenyl-6-methoxy-1,4-benzoquinone + S-Adenosyl-L-methionine <=> 2-Polyprenyl-3-methyl-6-methoxy-1,4-benzoquinone + S-Adenosyl-L-homocysteine (R08774). Catalysed by demethylmenaquinone methyltransferase / 2-methoxy-6-polyprenyl-1,4-benzoquinol methylase: ubiE.
  Links Ubiquinol and Ubiquinone. 2 Ubiquinol + Oxygen + 4 H+ <=> 2 Ubiquinone + 2 H2O + 4 H+ (R11325, EC 7.1.1.7). Catalysed by cytochrome bd ubiquinol oxidase subunit I: QA639_03430; cytochrome bd ubiquinol oxidase subunit II: cydB (QA639_03425).
  Links Ubiquinol and Ubiquinone. 2 Ubiquinol + Oxygen + 8 H+ <=> 2 Ubiquinone + 2 H2O + 8 H+ (R11335, EC 7.1.1.3). Catalysed by cytochrome o ubiquinol oxidase subunit II: cyoA (QA639_40540); cytochrome o ubiquinol oxidase subunit I: cyoB (QA639_40545).
  meso-2,6-Diaminoheptanedioate <=> UDP-N-acetylmuramoyl-L-alanyl-gamma-D-glutamyl-meso-2,6-diaminopimelate. ATP + UDP-N-acetylmuramoyl-L-alanyl-D-glutamate + meso-2,6-Diaminoheptanedioate <=> ADP + Orthophosphate + UDP-N-acetylmuramoyl-L-alanyl-gamma-D-glutamyl-meso-2,6-diaminopimelate (R02788, EC 6.3.2.13). Catalysed by UDP-N-acetylmuramoyl-L-alanyl-D-glutamate--2,6-diaminopimelate ligase: QA639_31335.
  UDP-N-acetylmuramoyl-L-alanyl-gamma-D-glutamyl-meso-2,6-diaminopimelate <=> UDP-N-acetylmuramoyl-L-alanyl-D-glutamyl-6-carboxy-L-lysyl-D-alanyl-D-alanine. ATP + UDP-N-acetylmuramoyl-L-alanyl-gamma-D-glutamyl-meso-2,6-diaminopimelate + D-Alanyl-D-alanine <=> ADP + Orthophosphate + UDP-N-acetylmuramoyl-L-alanyl-D-glutamyl-6-carboxy-L-lysyl-D-alanyl-D-alanine (R04617, EC 6.3.2.10). Catalysed by UDP-N-acetylmuramoyl-tripeptide--D-alanyl-D-alanine ligase: QA639_31330.
  UDP-N-acetylmuramoyl-L-alanyl-D-glutamyl-6-carboxy-L-lysyl-D-alanyl-D-alanine <=> Undecaprenyl-diphospho-N-acetylmuramoyl-L-alanyl-D-glutamyl-meso-2,6-diaminopimeloyl-D-alanyl-D-alanine. UDP-N-acetylmuramoyl-L-alanyl-D-glutamyl-6-carboxy-L-lysyl-D-alanyl-D-alanine + di-trans,poly-cis-Undecaprenyl phosphate <=> UMP + Undecaprenyl-diphospho-N-acetylmuramoyl-L-alanyl-D-glutamyl-meso-2,6-diaminopimeloyl-D-alanyl-D-alanine (R05630, EC 2.7.8.13). Catalysed by phospho-N-acetylmuramoyl-pentapeptide-transferase: mraY (QA639_31325).
  Undecaprenyl-diphospho-N-acetylmuramoyl-L-alanyl-D-glutamyl-meso-2,6-diaminopimeloyl-D-alanyl-D-alanine <=> Undecaprenyl-diphospho-N-acetylmuramoyl-(N-acetylglucosamine)-L-alanyl-D-glutamyl-meso-2,6-diaminopimeloyl-D-alanyl-D-alanine. Undecaprenyl-diphospho-N-acetylmuramoyl-L-alanyl-D-glutamyl-meso-2,6-diaminopimeloyl-D-alanyl-D-alanine + UDP-N-acetyl-alpha-D-glucosamine <=> Undecaprenyl-diphospho-N-acetylmuramoyl-(N-acetylglucosamine)-L-alanyl-D-glutamyl-meso-2,6-diaminopimeloyl-D-alanyl-D-alanine + UDP (R05032, EC 2.4.1.227). Catalysed by UDP-N-acetylglucosamine--N-acetylmuramyl-(pentapeptide) pyrophosphoryl-undecaprenol N-acetylglucosamine transferase: murG (QA639_31310).
  UDP-glucose <=> D-Glucose 1-phosphate. UDP-glucose + H2O <=> UMP + D-Glucose 1-phosphate (R00287, EC 3.6.1.9). Catalysed by nucleoside triphosphate diphosphatase: mazG.
  Sucrose <=> D-Glucose + D-Fructose. Sucrose + H2O <=> D-Fructose + D-Glucose (R00801, EC 3.2.1.20). Catalysed by alpha-glucosidase: QA639_41390.
  UDP-glucose <=> alpha,alpha'-Trehalose 6-phosphate. UDP-glucose + alpha-D-Glucose 6-phosphate <=> UDP + alpha,alpha'-Trehalose 6-phosphate (R02737, EC 2.4.1.15). Catalysed by trehalose 6-phosphate synthase: QA639_02715, QA639_34250.
  alpha,alpha'-Trehalose 6-phosphate <=> alpha,alpha-Trehalose. alpha,alpha'-Trehalose 6-phosphate + H2O <=> alpha,alpha-Trehalose + Orthophosphate (R02778, EC 3.1.3.12). Catalysed by trehalose 6-phosphate phosphatase: otsB (QA639_02710).
  Cellobiose <=> D-Glucose. Cellobiose + H2O <=> 2 D-Glucose (R00306, EC 3.2.1.21). Catalysed by beta-glucosidase: QA639_08550.
  Cellulose <=> Cellodextrin. Cellulose + H2O <=> Cellulose + Cellodextrin (R11307, EC 3.2.1.4). Catalysed by endoglucanase: QA639_07095, QA639_08310.
  Cellodextrin <=> Cellobiose. Cellodextrin + (n-2) H2O <=> (n-2) D-Glucose + Cellobiose (R02887, EC 3.2.1.21). Catalysed by beta-glucosidase: QA639_08550.
  Cellodextrin <=> Cellobiose (R11308, EC 3.2.1.4). Catalysed by endoglucanase: QA639_07095, QA639_08310.
  beta-D-Glucoside <=> D-Glucose. beta-D-Glucoside + H2O <=> D-Glucose + ROH (R03527, EC 3.2.1.21). Catalysed by beta-glucosidase: QA639_08550.
  D-Glucuronolactone <=> D-Glucarate. D-Glucuronolactone + NAD+ + 2 H2O <=> D-Glucarate + NADH + H+ (R02957, EC 1.2.1.3). Catalysed by aldehyde dehydrogenase (NAD+): QA639_06895, QA639_11660, QA639_12970, QA639_14560, QA639_14630.
  D-Glucarate <=> 5-Dehydro-4-deoxy-D-glucarate. D-Glucarate <=> 5-Dehydro-4-deoxy-D-glucarate + H2O (R02752, EC 4.2.1.40). Catalysed by glucarate dehydratase: gudD (QA639_10695).
  5-Dehydro-4-deoxy-D-glucarate <=> 2,5-Dioxopentanoate. 5-Dehydro-4-deoxy-D-glucarate <=> 2,5-Dioxopentanoate + H2O + CO2 (R02279, EC 4.2.1.41). Catalysed by 5-dehydro-4-deoxyglucarate dehydratase: kdgD (QA639_10700).
  2,5-Dioxopentanoate <=> 2-Oxoglutarate. 2,5-Dioxopentanoate + NAD+ + H2O <=> 2-Oxoglutarate + NADH + H+ (R11768, EC 1.2.1.-). Catalysed by alpha-ketoglutaric semialdehyde dehydrogenase: QA639_10690.
  D-Glucarate <=> 2-Dehydro-3-deoxy-D-glucarate. D-Glucarate <=> 2-Dehydro-3-deoxy-D-glucarate + H2O (R08056, EC 4.2.1.40). Catalysed by glucarate dehydratase: gudD.
  2-Dehydro-3-deoxy-L-arabinonate <=> 2,5-Dioxopentanoate. 2-Dehydro-3-deoxy-L-arabinonate <=> 2,5-Dioxopentanoate + H2O (R02278, EC 4.2.1.43). Catalysed by 2-keto-3-deoxy-L-arabinonate dehydratase: QA639_39190.
  O-Succinyl-L-homoserine <=> L-Homocysteine. O-Succinyl-L-homoserine + Hydrogen sulfide <=> L-Homocysteine + Succinate (R01288, EC 2.5.1.-). Catalysed by O-succinylhomoserine sulfhydrylase: QA639_39270.
  Toluate <=> cis-1,2-Dihydroxy-4-methylcyclohexa-3,5-diene-1-carboxylate. Toluate + Oxygen + NADPH + H+ <=> cis-1,2-Dihydroxy-4-methylcyclohexa-3,5-diene-1-carboxylate + NADP+ (R05291, EC 1.14.12.-). Catalysed by benzoate/toluate 1,2-dioxygenase subunit alpha: QA639_32640; benzoate/toluate 1,2-dioxygenase subunit beta: QA639_32645.
  Indole-3-acetaldehyde <=> Indole-3-acetate. Indole-3-acetaldehyde + NAD+ + H2O <=> Indole-3-acetate + NADH + H+ (R02678, EC 1.2.1.3). Catalysed by aldehyde dehydrogenase (NAD+): QA639_06895, QA639_11660, QA639_12970, QA639_14560, QA639_14630.
  (Indol-3-yl)acetamide <=> Indole-3-acetate. (Indol-3-yl)acetamide + H2O <=> Indole-3-acetate + Ammonia (R03096, EC 3.5.1.4, 3.5.1.-). Catalysed by amidase: QA639_11965, QA639_11970, QA639_15040, QA639_17130, QA639_17165, QA639_17205, QA639_28095, QA639_31965, QA639_39630, QA639_40830; indoleacetamide hydrolase: iaaH (QA639_14985).
  (Indol-3-yl)acetamide <=> 3-Indoleacetonitrile. (Indol-3-yl)acetamide <=> 3-Indoleacetonitrile + H2O (R04020, EC 4.2.1.84). Catalysed by nitrile hydratase subunit alpha: nthA (QA639_23090); nitrile hydratase subunit beta: nthB (QA639_23095).
  3-Indoleacetonitrile <=> Indole-3-acetate. 3-Indoleacetonitrile + 2 H2O <=> Indole-3-acetate + Ammonia (R03093, EC 3.5.5.1). Catalysed by nitrilase: QA639_06340, QA639_22510, QA639_25195.
  Benzoyl-CoA <=> Benzoate. ATP + Benzoate + CoA <=> AMP + Diphosphate + Benzoyl-CoA (R01422, EC 6.2.1.25). Catalysed by 4-hydroxybenzoate-CoA ligase: QA639_04265.
  4-Hydroxybenzoyl-CoA <=> 4-Hydroxybenzoate. ATP + 4-Hydroxybenzoate + CoA <=> AMP + Diphosphate + 4-Hydroxybenzoyl-CoA (R01300, EC 6.2.1.27). Catalysed by 4-hydroxybenzoate-CoA ligase: QA639_04265.
  4-Hydroxybenzoyl-CoA <=> 4-Hydroxybenzoate. 4-Hydroxybenzoyl-CoA + H2O <=> 4-Hydroxybenzoate + CoA (R01301, EC 3.1.2.23). Catalysed by 4-hydroxybenzoyl-CoA thioesterase: QA639_39395.
  Phenylacetyl-CoA <=> Phenylacetic acid. Phenylacetyl-CoA + H2O <=> Phenylacetic acid + CoA (R09840, EC 3.1.2.-). Catalysed by acyl-CoA thioesterase: paaI (QA639_14975).
  3-Oxoadipate <=> 2-Maleylacetate. 3-Oxoadipate + NAD+ <=> 2-Maleylacetate + NADH + H+ (R02988, EC 1.3.1.32). Catalysed by maleylacetate reductase: QA639_08545.
  3-Oxoadipate <=> 2-Maleylacetate. 3-Oxoadipate + NADP+ <=> 2-Maleylacetate + NADPH + H+ (R02989, EC 1.3.1.32). Catalysed by maleylacetate reductase: QA639_08545.
  Formylanthranilate <=> Anthranilate. Formylanthranilate + H2O <=> Formate + Anthranilate (R00988, EC 3.5.1.9). Catalysed by arylformamidase: QA639_15045, QA639_16745.
  3-Hydroxyanthranilate <=> Cinnavalininate. 2 3-Hydroxyanthranilate + 4 Oxygen <=> Cinnavalininate + 2 Superoxide + 2 Hydrogen peroxide + 2 H+ (R02670, EC 1.11.1.21, 1.11.1.6). Catalysed by catalase: QA639_10405; catalase-peroxidase: katG.
  Nicotinate D-ribonucleotide <=> Nicotinate. Nicotinate D-ribonucleotide + Diphosphate + ADP + Orthophosphate <=> Nicotinate + 5-Phospho-alpha-D-ribose 1-diphosphate + ATP + H2O + H+ (R01724, EC 6.3.4.21). Catalysed by nicotinate phosphoribosyltransferase: pncB (QA639_14230).
  Nicotinate <=> Nicotinamide. Nicotinamide + H2O <=> Nicotinate + Ammonia (R01268, EC 3.5.1.19). Catalysed by nicotinamidase/pyrazinamidase: pncA (QA639_00835), pncA (QA639_12015).
  Nicotinate D-ribonucleotide <=> Deamino-NAD+. Deamino-NAD+ + H2O <=> AMP + Nicotinate D-ribonucleotide (R03004, EC 3.6.1.22, 3.6.1.9). Catalysed by NAD+ diphosphatase: nudC (QA639_03515); nucleoside triphosphate diphosphatase: mazG.
  Nicotinate D-ribonucleotide <=> Nicotinate D-ribonucleoside. Nicotinate D-ribonucleotide + H2O <=> Nicotinate D-ribonucleoside + Orthophosphate (R03346, EC 3.1.3.5). Catalysed by 5'-nucleotidase: QA639_12335; 5'/3'-nucleotidase: surE.
  NAD+ <=> NADP+. ATP + NAD+ <=> ADP + NADP+ (R00104, EC 2.7.1.23). Catalysed by NAD+ kinase: QA639_26800.
  NAD+ <=> Nicotinamide. NAD+ + Histone N6-acetyl-L-lysine + H2O <=> Nicotinamide + Histone-L-lysine + O-Acetyl-ADP-ribose + H+ (R10633, EC 2.3.1.286). Catalysed by NAD-dependent protein deacetylase/lipoamidase: QA639_20935.
  NAD+ <=> Nicotinamide. NAD+ + Protein N6-acetyl-L-lysine + H2O <=> Nicotinamide + Protein lysine + O-Acetyl-ADP-ribose + H+ (R10634, EC 2.3.1.286). Catalysed by NAD-dependent protein deacetylase/lipoamidase: QA639_20935.
  NAD+ <=> NADP+. NADPH + NAD+ + H+ <=> NADP+ + NADH + H+ (R13176, EC 7.1.1.1). Catalysed by proton-translocating NAD(P)+ transhydrogenase subunit alpha: QA639_06165, QA639_06170; proton-translocating NAD(P)+ transhydrogenase subunit beta: QA639_06175.
  dGDP <=> dGTP. dGTP + Pyruvate <=> dGDP + Phosphoenolpyruvate (R01858, EC 2.7.1.40). Catalysed by pyruvate kinase: pyk.
  dGDP <=> dGMP. ATP + dGMP <=> ADP + dGDP (R02090, EC 2.7.4.8). Catalysed by guanylate kinase: gmk.
  dCDP <=> dCMP. ATP + dCMP <=> ADP + dCDP (R01665, EC 2.7.4.25). Catalysed by CMP/dCMP kinase: cmk.
  Links Enzyme N6-(lipoyl)lysine + 4-Methyl-2-oxopentanoate and [Dihydrolipoyllysine-residue (2-methylpropanoyl)transferase] S-(3-methylbutanoyl)dihydrolipoyllysine. 4-Methyl-2-oxopentanoate + Enzyme N6-(lipoyl)lysine <=> [Dihydrolipoyllysine-residue (2-methylpropanoyl)transferase] S-(3-methylbutanoyl)dihydrolipoyllysine + CO2 (R01702, EC 1.2.4.4). Catalysed by 2-oxoisovalerate dehydrogenase E1 component subunit alpha: pdhA; 2-oxoisovalerate dehydrogenase E1 component subunit beta: QA639_27380.
  GDP-mannose <=> GDP-D-mannuronate. GDP-mannose + H2O + 2 NAD+ <=> GDP-D-mannuronate + 2 NADH + 2 H+ (R00880, EC 1.1.1.132). Catalysed by GDP-mannose 6-dehydrogenase: QA639_16165.
  L-Alanine <=> Pyruvate. L-Alanine + NAD+ + H2O <=> Pyruvate + Ammonia + NADH + H+ (R00396, EC 1.4.1.1). Catalysed by alanine dehydrogenase: ald (QA639_10620), ald (QA639_35025).
  L-Alanine <=> L-Aspartate. L-Aspartate <=> L-Alanine + CO2 (R00397, EC 4.1.1.12). Catalysed by aspartate 4-decarboxylase: aspD.
  L-Alanine <=> D-Alanine (R00401, EC 5.1.1.1). Catalysed by alanine racemase: alr (QA639_19555).
  (1R,6S)-1,6-Dihydroxycyclohexa-2,4-diene-1-carboxylate <=> Benzoate. Benzoate + NADPH + H+ + Oxygen <=> (1R,6S)-1,6-Dihydroxycyclohexa-2,4-diene-1-carboxylate + NADP+ (R05622, EC 1.14.12.10). Catalysed by benzoate/toluate 1,2-dioxygenase subunit alpha: QA639_32640; benzoate/toluate 1,2-dioxygenase subunit beta: QA639_32645.
  2,3-Dihydroxytoluene <=> 2-Hydroxy-6-keto-2,4-heptadienoate. 2,3-Dihydroxytoluene + Oxygen <=> 2-Hydroxy-6-keto-2,4-heptadienoate (R04089, EC 1.13.11.2). Catalysed by catechol 2,3-dioxygenase: QA639_03390.
  Formate <=> CO2. Formate + NAD+ <=> H+ + CO2 + NADH (R00519, EC 1.17.1.9). Catalysed by formate dehydrogenase major subunit: QA639_13000, fdhF (QA639_16415), QA639_17655, fdhF (QA639_30655); formate dehydrogenase iron-sulfur subunit: fdh3B (QA639_13360), QA639_16420, fdh3B (QA639_17660); formate dehydrogenase subunit delta: QA639_16405; formate dehydrogenase subunit gamma: QA639_13365, QA639_16425, QA639_17665; formate dehydrogenase beta subunit: QA639_30660.
  Formyl-CoA <=> Oxalyl-CoA. Oxalyl-CoA <=> Formyl-CoA + CO2 (R01908, EC 4.1.1.8). Catalysed by oxalyl-CoA decarboxylase: oxc (QA639_16555).
  Formyl-CoA + Oxalate <=> Oxalyl-CoA + Formate. Formyl-CoA + Oxalate <=> Formate + Oxalyl-CoA (R07290, EC 2.8.3.16). Catalysed by formyl-CoA transferase: frc (QA639_16550).
  4-Guanidinobutanamide <=> 4-Guanidinobutanoate. 4-Guanidinobutanamide + H2O <=> 4-Guanidinobutanoate + Ammonia (R03180, EC 3.5.1.4). Catalysed by amidase: QA639_11965, QA639_11970, QA639_15040, QA639_17130, QA639_17165, QA639_17205, QA639_28095, QA639_31965, QA639_39630, QA639_40830.
  D-Arginine <=> 5-Guanidino-2-oxopentanoate. D-Arginine + 2-Oxo acid <=> 5-Guanidino-2-oxopentanoate + D-Amino acid (R02924, EC 2.6.1.21). Catalysed by D-alanine transaminase: QA639_06985.
  Indole <=> L-Tryptophan. L-Serine + Indole <=> L-Tryptophan + H2O (R00674, EC 4.2.1.20). Catalysed by tryptophan synthase alpha chain: trpA; tryptophan synthase beta chain: trpB.
  3-Dehydroshikimate <=> Shikimate. Shikimate + NAD+ <=> 3-Dehydroshikimate + NADH + H+ (R06847, EC 1.1.1.24). Catalysed by quinate/shikimate dehydrogenase (NAD+): QA639_41160.
  Pyridoxal phosphate <=> Pyridoxamine phosphate. Pyridoxamine phosphate + H2O + Oxygen <=> Pyridoxal phosphate + Ammonia + Hydrogen peroxide (R00277, EC 1.4.3.5). Catalysed by pyridoxamine 5'-phosphate oxidase: pdxH.
  Pyridoxamine phosphate <=> Pyridoxamine. ATP + Pyridoxamine <=> ADP + Pyridoxamine phosphate (R02493, EC 2.7.1.35). Catalysed by pyridoxine kinase: pdxY.
  D-Gluconic acid <=> D-Glucono-1,5-lactone. D-Glucono-1,5-lactone + H2O <=> D-Gluconic acid (R01519, EC 3.1.1.17). Catalysed by gluconolactonase: QA639_10430, QA639_10980, QA639_11415, QA639_14550, QA639_14635, QA639_15245, QA639_17830.
  D-Glucono-1,5-lactone <=> D-Glucose. D-Glucose + Ubiquinone <=> D-Glucono-1,5-lactone + Ubiquinol (R06620, EC 1.1.5.2). Catalysed by quinoprotein glucose dehydrogenase: QA639_02315, QA639_28120.
  D-Gluconic acid <=> 6-Phospho-D-gluconate. ATP + D-Gluconic acid <=> ADP + 6-Phospho-D-gluconate (R01737, EC 2.7.1.12). Catalysed by gluconokinase: QA639_32090.
  2-Dehydro-3-deoxy-D-gluconate <=> (4S)-4,6-Dihydroxy-2,5-dioxohexanoate. 2-Dehydro-3-deoxy-D-gluconate + NAD+ <=> (4S)-4,6-Dihydroxy-2,5-dioxohexanoate + NADH + H+ (R01542, EC 1.1.1.127). Catalysed by 2-dehydro-3-deoxy-D-gluconate 5-dehydrogenase: QA639_20690.
  O-Phospho-L-serine <=> L-Cysteine. O-Phospho-L-serine + Hydrogen sulfide <=> L-Cysteine + Orthophosphate (R07274, EC 2.5.1.47). Catalysed by cysteine synthase: cysK, QA639_23265.
  Tryptamine <=> Indole-3-acetaldehyde. Tryptamine + H2O + Oxygen <=> Indole-3-acetaldehyde + Ammonia + Hydrogen peroxide (R02173, EC 1.4.3.4). Catalysed by monoamine oxidase: QA639_01565, QA639_11990.
  3-Hydroxy-9,10-secoandrosta-1,3,5(10)-triene-9,17-dione <=> 3,4-Dihydroxy-9,10-secoandrosta-1,3,5(10)-triene-9,17-dione. 3-Hydroxy-9,10-secoandrosta-1,3,5(10)-triene-9,17-dione + Reduced FMN + Oxygen <=> 3,4-Dihydroxy-9,10-secoandrosta-1,3,5(10)-triene-9,17-dione + FMN + H2O (R09819, EC 1.14.14.12). Catalysed by 3-hydroxy-9,10-secoandrosta-1,3,5(10)-triene-9,17-dione monooxygenase: QA639_29890.
  dTTP <=> dTMP. dTTP + H2O <=> dTMP + Diphosphate (R11323, EC 3.6.1.9, 3.6.1.-). Catalysed by nucleoside triphosphate diphosphatase: mazG; nucleoside triphosphate pyrophosphatase: QA639_01015, QA639_04590.
  Thymidine <=> dTMP. dTMP + H2O <=> Thymidine + Orthophosphate (R01569, EC 3.1.3.5, 3.1.3.89). Catalysed by 5'-nucleotidase: QA639_12335; 5'/3'-nucleotidase: surE; 5'-nucleotidase: QA639_31750.
  7,8-Diaminononanoate <=> 8-Amino-7-(carboxyamino)nonanoate. 7,8-Diaminononanoate + CO2 <=> 8-Amino-7-(carboxyamino)nonanoate (R12933, EC 6.3.3.3). Catalysed by dethiobiotin synthetase: bioD.
  Pimeloyl-CoA <=> 6-Carboxyhex-2-enoyl-CoA. Pimeloyl-CoA + NAD+ <=> 6-Carboxyhex-2-enoyl-CoA + NADH + H+ (R05311, EC 1.3.1.62). Catalysed by pimeloyl-CoA dehydrogenase small subunit: pimD (QA639_39280).
  3-Hydroxypimeloyl-CoA <=> 3-Oxopimeloyl-CoA. 3-Hydroxypimeloyl-CoA + NAD+ <=> 3-Oxopimeloyl-CoA + NADH + H+ (R05305, EC 1.1.1.35). Catalysed by 3-hydroxyacyl-CoA dehydrogenase / enoyl-CoA hydratase / 3-hydroxybutyryl-CoA epimerase: QA639_10995, QA639_38940; 3-hydroxyacyl-CoA dehydrogenase: QA639_39300.
  Biotin <=> Biotinyl-5'-AMP. ATP + Biotin <=> Diphosphate + Biotinyl-5'-AMP (R01074, EC 6.3.4.15). Catalysed by BirA family transcriptional regulator, biotin operon repressor / biotin---[acetyl-CoA-carboxylase] ligase: QA639_23995.
  Biotinyl-5'-AMP <=> Holo-[carboxylase]. Biotinyl-5'-AMP + Apo-[carboxylase] <=> AMP + Holo-[carboxylase] (R05145, EC 6.3.4.15). Catalysed by BirA family transcriptional regulator, biotin operon repressor / biotin---[acetyl-CoA-carboxylase] ligase: QA639_23995.
  (S)-Allantoin <=> (R)(-)-Allantoin (R03925, EC 5.1.99.3). Catalysed by allantoin racemase: QA639_25340, QA639_40220.
  Allantoate <=> (S)-Ureidoglycine. Allantoate + H2O <=> (S)-Ureidoglycine + Ammonia + CO2 (R02423, EC 3.5.3.9). Catalysed by allantoate deiminase: QA639_13910.
  Urea <=> Urea-1-carboxylate. ATP + Urea + HCO3- <=> ADP + Orthophosphate + Urea-1-carboxylate (R00774, EC 6.3.4.6). Catalysed by urea/guanidine carboxylase: uca (QA639_06665).

This pathway is Metabolic pathways - Bradyrhizobium pachyrhizi.
KEGG pathway bpah01100
